Pathway: Metabolic pathways - Edwardsiella piscicida C07-087 (part 1 of 8)
KEGG pathway etc01100
Organism: Edwardsiella piscicida C07-087 (Prokaryotes > Bacteria > Enterobacteria > Edwardsiella)
The steps and any description are KEGG's general ones. This genome's genes are matched to them by orthology.
Class: Pathway map

[Fatty acid biosynthesis, elongation (module M00083, complete in this genome)]
1) Acetyl-[acyl-carrier protein] + Malonyl-[acyl-carrier protein] <=> Acetoacetyl-[acp]. Acetyl-[acyl-carrier protein] + Malonyl-[acyl-carrier protein] <=> Acetoacetyl-[acp] + CO2 + Acyl-carrier protein (R04355, EC 2.3.1.179, 2.3.1.41). Catalysed by 3-oxoacyl-[acyl-carrier-protein] synthase I: ETAC_03970, ETAC_11465; 3-oxoacyl-[acyl-carrier-protein] synthase II: ETAC_03955, ETAC_09960.
2) Acetoacetyl-[acp] <=> (3R)-3-Hydroxybutanoyl-[acyl-carrier protein]. (3R)-3-Hydroxybutanoyl-[acyl-carrier protein] + NADP+ <=> Acetoacetyl-[acp] + NADPH + H+ (R04533, EC 1.1.1.100). Catalysed by 3-oxoacyl-[acyl-carrier protein] reductase: fabG (ETAC_03960), fabG (ETAC_09970), ETAC_11395.
3) (3R)-3-Hydroxybutanoyl-[acyl-carrier protein] <=> But-2-enoyl-[acyl-carrier protein]. (3R)-3-Hydroxybutanoyl-[acyl-carrier protein] <=> But-2-enoyl-[acyl-carrier protein] + H2O (R04428, EC 4.2.1.59). Catalysed by 3-hydroxyacyl-[acyl-carrier protein] dehydratase / trans-2-decenoyl-[acyl-carrier protein] isomerase: ETAC_06000; 3-hydroxyacyl-[acyl-carrier-protein] dehydratase: ETAC_03615.
4) But-2-enoyl-[acyl-carrier protein] <=> Butyryl-[acp]. Butyryl-[acp] + NAD+ <=> But-2-enoyl-[acyl-carrier protein] + NADH + H+ (R04429, EC 1.3.1.9). Catalysed by enoyl-[acyl-carrier protein] reductase / trans-2-enoyl-CoA reductase (NAD+): ETAC_08580.
5) Butyryl-[acp] + Malonyl-[acyl-carrier protein] <=> 3-Oxohexanoyl-[acp]. Butyryl-[acp] + Malonyl-[acyl-carrier protein] <=> 3-Oxohexanoyl-[acp] + CO2 + Acyl-carrier protein (R04952, EC 2.3.1.179, 2.3.1.41). Catalysed by 3-oxoacyl-[acyl-carrier-protein] synthase I: ETAC_03970, ETAC_11465; 3-oxoacyl-[acyl-carrier-protein] synthase II: ETAC_03955, ETAC_09960.
6) 3-Oxohexanoyl-[acp] <=> (3R)-3-Hydroxyhexanoyl-[acyl-carrier protein]. (3R)-3-Hydroxyhexanoyl-[acyl-carrier protein] + NADP+ <=> 3-Oxohexanoyl-[acp] + NADPH + H+ (R04953, EC 1.1.1.100). Catalysed by 3-oxoacyl-[acyl-carrier protein] reductase: fabG, ETAC_11395.
7) (3R)-3-Hydroxyhexanoyl-[acyl-carrier protein] <=> trans-Hex-2-enoyl-[acp]. (3R)-3-Hydroxyhexanoyl-[acyl-carrier protein] <=> trans-Hex-2-enoyl-[acp] + H2O (R04954, EC 4.2.1.59). Catalysed by 3-hydroxyacyl-[acyl-carrier protein] dehydratase / trans-2-decenoyl-[acyl-carrier protein] isomerase: ETAC_06000; 3-hydroxyacyl-[acyl-carrier-protein] dehydratase: ETAC_03615.
8) trans-Hex-2-enoyl-[acp] <=> Hexanoyl-[acp]. Hexanoyl-[acp] + NAD+ <=> trans-Hex-2-enoyl-[acp] + NADH + H+ (R04955, EC 1.3.1.9). Catalysed by enoyl-[acyl-carrier protein] reductase / trans-2-enoyl-CoA reductase (NAD+): ETAC_08580.
9) Hexanoyl-[acp] + Malonyl-[acyl-carrier protein] <=> 3-Oxooctanoyl-[acp]. Hexanoyl-[acp] + Malonyl-[acyl-carrier protein] <=> 3-Oxooctanoyl-[acp] + CO2 + Acyl-carrier protein (R04957, EC 2.3.1.179, 2.3.1.41). Catalysed by 3-oxoacyl-[acyl-carrier-protein] synthase I: ETAC_03970, ETAC_11465; 3-oxoacyl-[acyl-carrier-protein] synthase II: ETAC_03955, ETAC_09960.
10) 3-Oxooctanoyl-[acp] <=> (3R)-3-Hydroxyoctanoyl-[acyl-carrier protein]. (3R)-3-Hydroxyoctanoyl-[acyl-carrier protein] + NADP+ <=> 3-Oxooctanoyl-[acp] + NADPH + H+ (R04536, EC 1.1.1.100). Catalysed by 3-oxoacyl-[acyl-carrier protein] reductase: fabG, ETAC_11395.
11) (3R)-3-Hydroxyoctanoyl-[acyl-carrier protein] <=> trans-Oct-2-enoyl-[acp]. (3R)-3-Hydroxyoctanoyl-[acyl-carrier protein] <=> trans-Oct-2-enoyl-[acp] + H2O (R04537, EC 4.2.1.59). Catalysed by 3-hydroxyacyl-[acyl-carrier protein] dehydratase / trans-2-decenoyl-[acyl-carrier protein] isomerase: ETAC_06000; 3-hydroxyacyl-[acyl-carrier-protein] dehydratase: ETAC_03615.
12) trans-Oct-2-enoyl-[acp] <=> Octanoyl-[acp]. Octanoyl-[acp] + NAD+ <=> trans-Oct-2-enoyl-[acp] + NADH + H+ (R04958, EC 1.3.1.9). Catalysed by enoyl-[acyl-carrier protein] reductase / trans-2-enoyl-CoA reductase (NAD+): ETAC_08580.
13) Octanoyl-[acp] + Malonyl-[acyl-carrier protein] <=> 3-Oxodecanoyl-[acp]. Octanoyl-[acp] + Malonyl-[acyl-carrier protein] <=> 3-Oxodecanoyl-[acp] + CO2 + Acyl-carrier protein (R04960, EC 2.3.1.179, 2.3.1.41). Catalysed by 3-oxoacyl-[acyl-carrier-protein] synthase I: ETAC_03970, ETAC_11465; 3-oxoacyl-[acyl-carrier-protein] synthase II: ETAC_03955, ETAC_09960.
14) 3-Oxodecanoyl-[acp] <=> (3R)-3-Hydroxydecanoyl-[acyl-carrier protein]. (3R)-3-Hydroxydecanoyl-[acyl-carrier protein] + NADP+ <=> 3-Oxodecanoyl-[acp] + NADPH (R04534, EC 1.1.1.100). Catalysed by 3-oxoacyl-[acyl-carrier protein] reductase: fabG, ETAC_11395.
15) (3R)-3-Hydroxydecanoyl-[acyl-carrier protein] <=> trans-Dec-2-enoyl-[acp]. (3R)-3-Hydroxydecanoyl-[acyl-carrier protein] <=> trans-Dec-2-enoyl-[acp] + H2O (R04535, EC 4.2.1.59). Catalysed by 3-hydroxyacyl-[acyl-carrier protein] dehydratase / trans-2-decenoyl-[acyl-carrier protein] isomerase: ETAC_06000; 3-hydroxyacyl-[acyl-carrier-protein] dehydratase: ETAC_03615.
16) trans-Dec-2-enoyl-[acp] <=> Decanoyl-[acp]. Decanoyl-[acp] + NAD+ <=> trans-Dec-2-enoyl-[acp] + NADH + H+ (R04961, EC 1.3.1.9). Catalysed by enoyl-[acyl-carrier protein] reductase / trans-2-enoyl-CoA reductase (NAD+): ETAC_08580.
17) Decanoyl-[acp] + Malonyl-[acyl-carrier protein] <=> 3-Oxododecanoyl-[acp]. Decanoyl-[acp] + Malonyl-[acyl-carrier protein] <=> 3-Oxododecanoyl-[acp] + CO2 + Acyl-carrier protein (R04963, EC 2.3.1.179, 2.3.1.41). Catalysed by 3-oxoacyl-[acyl-carrier-protein] synthase I: ETAC_03970, ETAC_11465; 3-oxoacyl-[acyl-carrier-protein] synthase II: ETAC_03955, ETAC_09960.
18) 3-Oxododecanoyl-[acp] <=> (3R)-3-Hydroxydodecanoyl-[acyl-carrier protein]. (3R)-3-Hydroxydodecanoyl-[acyl-carrier protein] + NADP+ <=> 3-Oxododecanoyl-[acp] + NADPH + H+ (R04964, EC 1.1.1.100). Catalysed by 3-oxoacyl-[acyl-carrier protein] reductase: fabG, ETAC_11395.
19) (3R)-3-Hydroxydodecanoyl-[acyl-carrier protein] <=> trans-Dodec-2-enoyl-[acp]. (3R)-3-Hydroxydodecanoyl-[acyl-carrier protein] <=> trans-Dodec-2-enoyl-[acp] + H2O (R04965, EC 4.2.1.59). Catalysed by 3-hydroxyacyl-[acyl-carrier protein] dehydratase / trans-2-decenoyl-[acyl-carrier protein] isomerase: ETAC_06000; 3-hydroxyacyl-[acyl-carrier-protein] dehydratase: ETAC_03615.
20) trans-Dodec-2-enoyl-[acp] <=> Dodecanoyl-[acyl-carrier protein]. Dodecanoyl-[acyl-carrier protein] + NAD+ <=> trans-Dodec-2-enoyl-[acp] + NADH + H+ (R04724, EC 1.3.1.9). Catalysed by enoyl-[acyl-carrier protein] reductase / trans-2-enoyl-CoA reductase (NAD+): ETAC_08580.
21) Dodecanoyl-[acyl-carrier protein] + Malonyl-[acyl-carrier protein] <=> 3-Oxotetradecanoyl-[acp]. Dodecanoyl-[acyl-carrier protein] + Malonyl-[acyl-carrier protein] <=> 3-Oxotetradecanoyl-[acp] + CO2 + Acyl-carrier protein (R04726, EC 2.3.1.179, 2.3.1.41). Catalysed by 3-oxoacyl-[acyl-carrier-protein] synthase I: ETAC_03970, ETAC_11465; 3-oxoacyl-[acyl-carrier-protein] synthase II: ETAC_03955, ETAC_09960.
22) 3-Oxotetradecanoyl-[acp] <=> (3R)-3-Hydroxytetradecanoyl-[acyl-carrier protein]. (3R)-3-Hydroxytetradecanoyl-[acyl-carrier protein] + NADP+ <=> 3-Oxotetradecanoyl-[acp] + NADPH + H+ (R04566, EC 1.1.1.100). Catalysed by 3-oxoacyl-[acyl-carrier protein] reductase: fabG, ETAC_11395.
23) (3R)-3-Hydroxytetradecanoyl-[acyl-carrier protein] <=> trans-Tetradec-2-enoyl-[acp]. (3R)-3-Hydroxytetradecanoyl-[acyl-carrier protein] <=> trans-Tetradec-2-enoyl-[acp] + H2O (R04568, EC 4.2.1.59). Catalysed by 3-hydroxyacyl-[acyl-carrier protein] dehydratase / trans-2-decenoyl-[acyl-carrier protein] isomerase: ETAC_06000; 3-hydroxyacyl-[acyl-carrier-protein] dehydratase: ETAC_03615.
24) trans-Tetradec-2-enoyl-[acp] <=> Tetradecanoyl-[acp]. Tetradecanoyl-[acp] + NAD+ <=> trans-Tetradec-2-enoyl-[acp] + NADH + H+ (R04966, EC 1.3.1.9). Catalysed by enoyl-[acyl-carrier protein] reductase / trans-2-enoyl-CoA reductase (NAD+): ETAC_08580.
25) Tetradecanoyl-[acp] + Malonyl-[acyl-carrier protein] <=> 3-Oxohexadecanoyl-[acp]. Tetradecanoyl-[acp] + Malonyl-[acyl-carrier protein] <=> 3-Oxohexadecanoyl-[acp] + CO2 + Acyl-carrier protein (R04968, EC 2.3.1.179, 2.3.1.41). Catalysed by 3-oxoacyl-[acyl-carrier-protein] synthase I: ETAC_03970, ETAC_11465; 3-oxoacyl-[acyl-carrier-protein] synthase II: ETAC_03955, ETAC_09960.
26) 3-Oxohexadecanoyl-[acp] <=> (3R)-3-Hydroxypalmitoyl-[acyl-carrier protein]. (3R)-3-Hydroxypalmitoyl-[acyl-carrier protein] + NADP+ <=> 3-Oxohexadecanoyl-[acp] + NADPH + H+ (R04543, EC 1.1.1.100). Catalysed by 3-oxoacyl-[acyl-carrier protein] reductase: fabG, ETAC_11395.
27) (3R)-3-Hydroxypalmitoyl-[acyl-carrier protein] <=> trans-Hexadec-2-enoyl-[acp]. (3R)-3-Hydroxypalmitoyl-[acyl-carrier protein] <=> trans-Hexadec-2-enoyl-[acp] + H2O (R04544, EC 4.2.1.59). Catalysed by 3-hydroxyacyl-[acyl-carrier protein] dehydratase / trans-2-decenoyl-[acyl-carrier protein] isomerase: ETAC_06000; 3-hydroxyacyl-[acyl-carrier-protein] dehydratase: ETAC_03615.
28) trans-Hexadec-2-enoyl-[acp] <=> Hexadecanoyl-[acp]. Hexadecanoyl-[acp] + NAD+ <=> trans-Hexadec-2-enoyl-[acp] + NADH + H+ (R04969, EC 1.3.1.9). Catalysed by enoyl-[acyl-carrier protein] reductase / trans-2-enoyl-CoA reductase (NAD+): ETAC_08580.

[Tetrahydrofolate biosynthesis, GTP => THF (module M00126, complete in this genome)]
1) GTP <=> Formamidopyrimidine nucleoside triphosphate. GTP + H2O <=> Formamidopyrimidine nucleoside triphosphate (R00428, EC 3.5.4.16). Catalysed by GTP cyclohydrolase IA: folE (ETAC_05540).
2) Formamidopyrimidine nucleoside triphosphate <=> 2,5-Diaminopyrimidine nucleoside triphosphate. Formamidopyrimidine nucleoside triphosphate + H2O <=> 2,5-Diaminopyrimidine nucleoside triphosphate + Formate (R05046, EC 3.5.4.16). Catalysed by GTP cyclohydrolase IA: folE.
3) 2,5-Diaminopyrimidine nucleoside triphosphate <=> 2,5-Diamino-6-(5'-triphosphoryl-3',4'-trihydroxy-2'-oxopentyl)-amino-4-oxopyrimidine (R05048, EC 3.5.4.16). Catalysed by GTP cyclohydrolase IA: folE.
4) 2,5-Diamino-6-(5'-triphosphoryl-3',4'-trihydroxy-2'-oxopentyl)-amino-4-oxopyrimidine <=> 7,8-Dihydroneopterin 3'-triphosphate. 7,8-Dihydroneopterin 3'-triphosphate + H2O <=> 2,5-Diamino-6-(5'-triphosphoryl-3',4'-trihydroxy-2'-oxopentyl)-amino-4-oxopyrimidine (R04639, EC 3.5.4.16). Catalysed by GTP cyclohydrolase IA: folE.
5) 7,8-Dihydroneopterin 3'-triphosphate <=> Dihydroneopterin phosphate. 7,8-Dihydroneopterin 3'-triphosphate + H2O <=> Dihydroneopterin phosphate + Diphosphate (R04638, EC 3.6.1.67). Catalysed by dihydroneopterin triphosphate diphosphatase: ETAC_06745.
6) Dihydroneopterin phosphate <=> 7,8-Dihydroneopterin. Reaction R04621. No gene is listed for this step.
  Alternative to steps 5-6: 7,8-Dihydroneopterin 3'-triphosphate <=> 7,8-Dihydroneopterin. 7,8-Dihydroneopterin 3'-triphosphate + 3 H2O <=> 7,8-Dihydroneopterin + 3 Orthophosphate (R04620, EC 3.1.3.1). Catalysed by alkaline phosphatase: ETAC_13900.
7) 7,8-Dihydroneopterin <=> 6-(Hydroxymethyl)-7,8-dihydropterin. 7,8-Dihydroneopterin <=> Glycolaldehyde + 6-(Hydroxymethyl)-7,8-dihydropterin (R03504, EC 4.1.2.25). Catalysed by 7,8-dihydroneopterin aldolase/epimerase/oxygenase: ETAC_02235.
8) 6-(Hydroxymethyl)-7,8-dihydropterin <=> 6-Hydroxymethyl-7,8-dihydropterin diphosphate. ATP + 6-(Hydroxymethyl)-7,8-dihydropterin <=> AMP + 6-Hydroxymethyl-7,8-dihydropterin diphosphate (R03503, EC 2.7.6.3). Catalysed by 2-amino-4-hydroxy-6-hydroxymethyldihydropteridine diphosphokinase: ETAC_03325.
9) From the product of step 7: 6-(Hydroxymethyl)-7,8-dihydropterin <=> Dihydropteroate. 6-(Hydroxymethyl)-7,8-dihydropterin + 4-Aminobenzoate <=> Dihydropteroate + H2O (R03066, EC 2.5.1.15). Catalysed by dihydropteroate synthase: folP (ETAC_01775).
10) From the product of step 8: 6-Hydroxymethyl-7,8-dihydropterin diphosphate <=> Dihydropteroate. 6-Hydroxymethyl-7,8-dihydropterin diphosphate + 4-Aminobenzoate <=> Diphosphate + Dihydropteroate (R03067, EC 2.5.1.15). Catalysed by dihydropteroate synthase: folP.
11) Dihydropteroate <=> Dihydrofolate. ATP + Dihydropteroate + L-Glutamate <=> ADP + Orthophosphate + Dihydrofolate (R02237, EC 6.3.2.12, 6.3.2.17). Catalysed by dihydrofolate synthase / folylpolyglutamate synthase: ETAC_11420.
12) Dihydrofolate <=> Tetrahydrofolate. Tetrahydrofolate + NAD+ <=> Dihydrofolate + NADH + H+ (R00936, EC 1.5.1.3). Catalysed by dihydrofolate reductase: folA (ETAC_02885); dihydromonapterin reductase / dihydrofolate reductase: ETAC_08045. Alternatively: Tetrahydrofolate + NADP+ <=> Dihydrofolate + NADPH + H+ (R00939, EC 1.5.1.3). Catalysed by dihydrofolate reductase: folA; dihydromonapterin reductase / dihydrofolate reductase: ETAC_08045.

[De novo purine biosynthesis, PRPP + glutamine => IMP (module M00048, complete in this genome)]
1) 5-Phospho-alpha-D-ribose 1-diphosphate + L-Glutamine <=> 5-Phosphoribosylamine. 5-Phosphoribosylamine + Diphosphate + L-Glutamate <=> L-Glutamine + 5-Phospho-alpha-D-ribose 1-diphosphate + H2O (R01072, EC 2.4.2.14). Catalysed by amidophosphoribosyltransferase: ETAC_11405.
2) 5-Phosphoribosylamine <=> 5'-Phosphoribosylglycinamide. ATP + 5-Phosphoribosylamine + Glycine <=> ADP + Orthophosphate + 5'-Phosphoribosylglycinamide (R04144, EC 6.3.4.13). Catalysed by phosphoribosylamine---glycine ligase: ETAC_00775.
3) 5'-Phosphoribosylglycinamide <=> 5'-Phosphoribosyl-N-formylglycinamide. 10-Formyltetrahydrofolate + 5'-Phosphoribosylglycinamide <=> Tetrahydrofolate + 5'-Phosphoribosyl-N-formylglycinamide (R04325, EC 2.1.2.2). Catalysed by phosphoribosylglycinamide formyltransferase 1: ETAC_05180. Alternatively: Formate + ATP + 5'-Phosphoribosylglycinamide <=> ADP + Orthophosphate + 5'-Phosphoribosyl-N-formylglycinamide (R06974, EC 6.3.1.21). Catalysed by phosphoribosylglycinamide formyltransferase 2: ETAC_08420.
4) 5'-Phosphoribosyl-N-formylglycinamide <=> 2-(Formamido)-N1-(5'-phosphoribosyl)acetamidine. ATP + 5'-Phosphoribosyl-N-formylglycinamide + L-Glutamine + H2O <=> ADP + Orthophosphate + 2-(Formamido)-N1-(5'-phosphoribosyl)acetamidine + L-Glutamate (R04463, EC 6.3.5.3). Catalysed by phosphoribosylformylglycinamidine synthase: ETAC_03745.
5) 2-(Formamido)-N1-(5'-phosphoribosyl)acetamidine <=> Aminoimidazole ribotide. ATP + 2-(Formamido)-N1-(5'-phosphoribosyl)acetamidine <=> ADP + Orthophosphate + Aminoimidazole ribotide (R04208, EC 6.3.3.1). Catalysed by phosphoribosylformylglycinamidine cyclo-ligase: ETAC_05185.
6) Aminoimidazole ribotide <=> 5-Carboxyamino-1-(5-phospho-D-ribosyl)imidazole. ATP + Aminoimidazole ribotide + HCO3- <=> ADP + Orthophosphate + 5-Carboxyamino-1-(5-phospho-D-ribosyl)imidazole (R07404, EC 6.3.4.18). Catalysed by 5-(carboxyamino)imidazole ribonucleotide synthase: ETAC_13060.
7) 5-Carboxyamino-1-(5-phospho-D-ribosyl)imidazole <=> 1-(5-Phospho-D-ribosyl)-5-amino-4-imidazolecarboxylate (R07405, EC 5.4.99.18). Catalysed by 5-(carboxyamino)imidazole ribonucleotide mutase: purE (ETAC_13055).
8) 1-(5-Phospho-D-ribosyl)-5-amino-4-imidazolecarboxylate <=> 1-(5'-Phosphoribosyl)-5-amino-4-(N-succinocarboxamide)-imidazole. ATP + 1-(5-Phospho-D-ribosyl)-5-amino-4-imidazolecarboxylate + L-Aspartate <=> ADP + Orthophosphate + 1-(5'-Phosphoribosyl)-5-amino-4-(N-succinocarboxamide)-imidazole (R04591, EC 6.3.2.6). Catalysed by phosphoribosylaminoimidazole-succinocarboxamide synthase: ETAC_05245.
9) 1-(5'-Phosphoribosyl)-5-amino-4-(N-succinocarboxamide)-imidazole <=> 1-(5'-Phosphoribosyl)-5-amino-4-imidazolecarboxamide. 1-(5'-Phosphoribosyl)-5-amino-4-(N-succinocarboxamide)-imidazole <=> Fumarate + 1-(5'-Phosphoribosyl)-5-amino-4-imidazolecarboxamide (R04559, EC 4.3.2.2). Catalysed by adenylosuccinate lyase: ETAC_09770.
10) 1-(5'-Phosphoribosyl)-5-amino-4-imidazolecarboxamide <=> 1-(5'-Phosphoribosyl)-5-formamido-4-imidazolecarboxamide. 10-Formyltetrahydrofolate + 1-(5'-Phosphoribosyl)-5-amino-4-imidazolecarboxamide <=> Tetrahydrofolate + 1-(5'-Phosphoribosyl)-5-formamido-4-imidazolecarboxamide (R04560, EC 2.1.2.3). Catalysed by phosphoribosylaminoimidazolecarboxamide formyltransferase / IMP cyclohydrolase: ETAC_00780.
11) 1-(5'-Phosphoribosyl)-5-formamido-4-imidazolecarboxamide <=> IMP. IMP + H2O <=> 1-(5'-Phosphoribosyl)-5-formamido-4-imidazolecarboxamide (R01127, EC 3.5.4.10). Catalysed by phosphoribosylaminoimidazolecarboxamide formyltransferase / IMP cyclohydrolase: ETAC_00780.

[Pentose phosphate pathway (Pentose phosphate cycle) (module M00004, complete in this genome)]
1) beta-D-Glucose 6-phosphate <=> D-Glucono-1,5-lactone 6-phosphate. beta-D-Glucose 6-phosphate + NADP+ <=> D-Glucono-1,5-lactone 6-phosphate + NADPH + H+ (R02736, EC 1.1.1.363, 1.1.1.49). Catalysed by glucose-6-phosphate 1-dehydrogenase: ETAC_06810. Alternatively: beta-D-Glucose 6-phosphate + NAD+ <=> D-Glucono-1,5-lactone 6-phosphate + NADH + H+ (R10907, EC 1.1.1.363). Catalysed by glucose-6-phosphate 1-dehydrogenase: ETAC_06810.
2) D-Glucono-1,5-lactone 6-phosphate <=> 6-Phospho-D-gluconate. D-Glucono-1,5-lactone 6-phosphate + H2O <=> 6-Phospho-D-gluconate (R02035, EC 3.1.1.31). Catalysed by 6-phosphogluconolactonase: ETAC_06815.
3) 6-Phospho-D-gluconate <=> D-Ribulose 5-phosphate. 6-Phospho-D-gluconate + NADP+ <=> D-Ribulose 5-phosphate + CO2 + NADPH + H+ (R01528, EC 1.1.1.44). Catalysed by 6-phosphogluconate dehydrogenase: ETAC_05770. Alternatively: 6-Phospho-D-gluconate + NAD+ <=> D-Ribulose 5-phosphate + CO2 + NADH + H+ (R10221, EC 1.1.1.343). Catalysed by 6-phosphogluconate dehydrogenase: ETAC_05770.
4) D-Ribulose 5-phosphate <=> D-Xylulose 5-phosphate (R01529, EC 5.1.3.1). Catalysed by ribulose-phosphate 3-epimerase: ETAC_15535.
5) From the product of step 3: D-Ribulose 5-phosphate <=> D-Ribose 5-phosphate. D-Ribose 5-phosphate <=> D-Ribulose 5-phosphate (R01056, EC 5.3.1.6). Catalysed by ribose 5-phosphate isomerase A: ETAC_14200; ribose 5-phosphate isomerase B: ETAC_05350.
6) D-Ribose 5-phosphate + D-Xylulose 5-phosphate <=> Sedoheptulose 7-phosphate + D-Glyceraldehyde 3-phosphate. Sedoheptulose 7-phosphate + D-Glyceraldehyde 3-phosphate <=> D-Ribose 5-phosphate + D-Xylulose 5-phosphate (R01641, EC 2.2.1.1). Catalysed by transketolase: ETAC_14240.
7) Sedoheptulose 7-phosphate + D-Glyceraldehyde 3-phosphate <=> D-Erythrose 4-phosphate + D-Fructose 6-phosphate (R08575, EC 2.2.1.2). Catalysed by transaldolase: ETAC_02760.
8) D-Erythrose 4-phosphate + D-Xylulose 5-phosphate <=> D-Fructose 6-phosphate + D-Glyceraldehyde 3-phosphate. D-Fructose 6-phosphate + D-Glyceraldehyde 3-phosphate <=> D-Erythrose 4-phosphate + D-Xylulose 5-phosphate (R01067, EC 2.2.1.1). Catalysed by transketolase: ETAC_14240.
9) D-Fructose 6-phosphate <=> alpha-D-Glucose 6-phosphate. alpha-D-Glucose 6-phosphate <=> D-Fructose 6-phosphate (R13199, EC 5.3.1.9). Catalysed by glucose-6-phosphate isomerase: pgi (ETAC_00855).
10) alpha-D-Glucose 6-phosphate <=> beta-D-Glucose 6-phosphate (R02739, EC 5.1.3.15, 5.3.1.9). Catalysed by glucose-6-phosphate 1-epimerase: ETAC_06970; glucose-6-phosphate isomerase: pgi.

[Citrate cycle (TCA cycle, Krebs cycle) (module M00009, complete in this genome)]
1) Acetyl-CoA + Oxaloacetate <=> Citrate. Citrate + CoA <=> Acetyl-CoA + H2O + Oxaloacetate (R00351, EC 2.3.3.1). Catalysed by citrate synthase: gltA (ETAC_12445).
2) Citrate <=> Isocitrate. Citrate <=> cis-Aconitate + H2O (R01325, EC 4.2.1.3). Catalysed by aconitate hydratase 2 / 2-methylisocitrate dehydratase: ETAC_03215. Then: Isocitrate <=> cis-Aconitate + H2O (R01900, EC 4.2.1.3). Catalysed by aconitate hydratase 2 / 2-methylisocitrate dehydratase: ETAC_03215. Alternatively: Citrate <=> Isocitrate (R01324, EC 4.2.1.3). Catalysed by aconitate hydratase 2 / 2-methylisocitrate dehydratase: ETAC_03215.
3) Isocitrate <=> 2-Oxoglutarate. Isocitrate + NADP+ <=> Oxalosuccinate + NADPH + H+ (R01899, EC 1.1.1.42). Catalysed by isocitrate dehydrogenase: ETAC_09740. Then: Oxalosuccinate <=> 2-Oxoglutarate + CO2 (R00268, EC 1.1.1.42). Catalysed by isocitrate dehydrogenase: ETAC_09740. Alternatively: Isocitrate + NADP+ <=> 2-Oxoglutarate + CO2 + NADPH + H+ (R00267, EC 1.1.1.42). Catalysed by isocitrate dehydrogenase: ETAC_09740.
4) 2-Oxoglutarate + Enzyme N6-(lipoyl)lysine => [Dihydrolipoyllysine-residue succinyltransferase] S-succinyldihydrolipoyllysine. 2-Oxoglutarate + Thiamin diphosphate <=> 3-Carboxy-1-hydroxypropyl-ThPP + CO2 (R00621, EC 1.2.4.2). Catalysed by 2-oxoglutarate dehydrogenase E1 component: sucA (ETAC_12420). Then: 3-Carboxy-1-hydroxypropyl-ThPP + Enzyme N6-(lipoyl)lysine <=> [Dihydrolipoyllysine-residue succinyltransferase] S-succinyldihydrolipoyllysine + Thiamin diphosphate (R03316, EC 1.2.4.2). Catalysed by 2-oxoglutarate dehydrogenase E1 component: sucA. Alternatively: 2-Oxoglutarate + Enzyme N6-(lipoyl)lysine <=> [Dihydrolipoyllysine-residue succinyltransferase] S-succinyldihydrolipoyllysine + CO2 (R01700, EC 1.2.4.2). Catalysed by 2-oxoglutarate dehydrogenase E1 component: sucA.
5) [Dihydrolipoyllysine-residue succinyltransferase] S-succinyldihydrolipoyllysine => Succinyl-CoA + Enzyme N6-(dihydrolipoyl)lysine. Succinyl-CoA + Enzyme N6-(dihydrolipoyl)lysine <=> CoA + [Dihydrolipoyllysine-residue succinyltransferase] S-succinyldihydrolipoyllysine (R02570, EC 2.3.1.61). Catalysed by 2-oxoglutarate dehydrogenase E2 component (dihydrolipoamide succinyltransferase): ETAC_12415.
6) Enzyme N6-(dihydrolipoyl)lysine <=> Enzyme N6-(lipoyl)lysine. Enzyme N6-(dihydrolipoyl)lysine + NAD+ <=> Enzyme N6-(lipoyl)lysine + NADH + H+ (R07618, EC 1.8.1.4). Catalysed by dihydrolipoyl dehydrogenase: ETAC_03205, ETAC_16715.
7) Succinyl-CoA <=> Succinate. ATP + Succinate + CoA <=> ADP + Orthophosphate + Succinyl-CoA (R00405, EC 6.2.1.5). Catalysed by succinyl-CoA synthetase alpha subunit: ETAC_12405; succinyl-CoA synthetase beta subunit: sucC (ETAC_12410).
8) Succinate <=> Fumarate. Quinone + Succinate <=> Hydroquinone + Fumarate (R02164, EC 1.3.5.1). Catalysed by succinate dehydrogenase flavoprotein subunit: sdhA (ETAC_12430); succinate dehydrogenase iron-sulfur subunit: ETAC_12425; succinate dehydrogenase cytochrome b subunit: sdhC (ETAC_12440); succinate dehydrogenase membrane anchor subunit: ETAC_12435; succinate dehydrogenase flavoprotein subunit: ETAC_01470; succinate dehydrogenase iron-sulfur subunit: ETAC_01465; succinate dehydrogenase subunit C: ETAC_01460; succinate dehydrogenase subunit D: ETAC_01455.
9) Fumarate <=> (S)-Malate. (S)-Malate <=> Fumarate + H2O (R01082, EC 4.2.1.2). Catalysed by fumarate hydratase, class I: ETAC_10045; fumarate hydratase, class II: ETAC_07845.
10) (S)-Malate <=> Oxaloacetate. (S)-Malate + NAD+ <=> Oxaloacetate + NADH + H+ (R00342, EC 1.1.1.37). Catalysed by malate dehydrogenase: ETAC_01705.

[Valine/isoleucine biosynthesis, pyruvate => valine / 2-oxobutanoate => isoleucine (module M00019, complete in this genome)]
1) Pyruvate <=> (S)-2-Acetolactate. (S)-2-Acetolactate + CO2 <=> 2 Pyruvate (R00226, EC 2.2.1.6). Catalysed by acetolactate synthase I/II/III large subunit: ETAC_00300, ETAC_03025; acetolactate synthase I/III small subunit: ilvH (ETAC_03030); acetolactate synthase II small subunit: ETAC_00305.
2) (S)-2-Acetolactate <=> 3-Hydroxy-3-methyl-2-oxobutanoic acid (R05071, EC 1.1.1.86). Catalysed by ketol-acid reductoisomerase: ETAC_00330.
3) 3-Hydroxy-3-methyl-2-oxobutanoic acid => (R)-2,3-Dihydroxy-3-methylbutanoate. (R)-2,3-Dihydroxy-3-methylbutanoate + NADP+ <=> 3-Hydroxy-3-methyl-2-oxobutanoic acid + NADPH + H+ (R04440, EC 1.1.1.86). Catalysed by ketol-acid reductoisomerase: ETAC_00330.
  Alternative to steps 2-3: (S)-2-Acetolactate => (R)-2,3-Dihydroxy-3-methylbutanoate. (R)-2,3-Dihydroxy-3-methylbutanoate + NADP+ <=> (S)-2-Acetolactate + NADPH + H+ (R04439, EC 1.1.1.86). Catalysed by ketol-acid reductoisomerase: ETAC_00330.
4) (R)-2,3-Dihydroxy-3-methylbutanoate <=> 3-Methyl-2-oxobutanoic acid. (R)-2,3-Dihydroxy-3-methylbutanoate <=> 3-Methyl-2-oxobutanoic acid + H2O (R04441, EC 4.2.1.9). Catalysed by dihydroxy-acid dehydratase: ETAC_00315.
5) 3-Methyl-2-oxobutanoic acid <=> L-Valine. L-Valine + 2-Oxoglutarate <=> 3-Methyl-2-oxobutanoic acid + L-Glutamate (R01214, EC 2.6.1.42). Catalysed by branched-chain amino acid aminotransferase: ETAC_00310.
6) New starting compound: 2-Oxobutanoate <=> (S)-2-Aceto-2-hydroxybutanoate. Pyruvate + 2-Oxobutanoate <=> (S)-2-Aceto-2-hydroxybutanoate + CO2 (R08648, EC 2.2.1.6). Catalysed by acetolactate synthase I/II/III large subunit: ETAC_00300, ETAC_03025; acetolactate synthase I/III small subunit: ilvH; acetolactate synthase II small subunit: ETAC_00305.
7) (S)-2-Aceto-2-hydroxybutanoate <=> (R)-3-Hydroxy-3-methyl-2-oxopentanoate (R05069, EC 1.1.1.86). Catalysed by ketol-acid reductoisomerase: ETAC_00330.
8) (R)-3-Hydroxy-3-methyl-2-oxopentanoate => (R)-2,3-Dihydroxy-3-methylpentanoate. (R)-2,3-Dihydroxy-3-methylpentanoate + NADP+ <=> (R)-3-Hydroxy-3-methyl-2-oxopentanoate + NADPH + H+ (R05068, EC 1.1.1.86). Catalysed by ketol-acid reductoisomerase: ETAC_00330.
9) (R)-2,3-Dihydroxy-3-methylpentanoate <=> (S)-3-Methyl-2-oxopentanoic acid. (R)-2,3-Dihydroxy-3-methylpentanoate <=> (S)-3-Methyl-2-oxopentanoic acid + H2O (R05070, EC 4.2.1.9). Catalysed by dihydroxy-acid dehydratase: ETAC_00315.
10) (S)-3-Methyl-2-oxopentanoic acid <=> L-Isoleucine. L-Isoleucine + 2-Oxoglutarate <=> (S)-3-Methyl-2-oxopentanoic acid + L-Glutamate (R02199, EC 2.6.1.42). Catalysed by branched-chain amino acid aminotransferase: ETAC_00310.

[Heme biosynthesis, plants and bacteria, glutamate => heme (module M00121, complete in this genome)]
1) L-Glutamate <=> L-Glutamyl-tRNA(Glu). tRNA(Glu) + L-Glutamate + ATP <=> L-Glutamyl-tRNA(Glu) + Diphosphate + AMP (R05578, EC 6.1.1.17). Catalysed by glutamyl-tRNA synthetase: ETAC_05470.
2) L-Glutamyl-tRNA(Glu) <=> (S)-4-Amino-5-oxopentanoate. L-Glutamyl-tRNA(Glu) + NADPH + H+ <=> (S)-4-Amino-5-oxopentanoate + tRNA(Glu) + NADP+ (R04109, EC 1.2.1.70). Catalysed by glutamyl-tRNA reductase: hemA (ETAC_06590).
3) (S)-4-Amino-5-oxopentanoate <=> 5-Aminolevulinate. 5-Aminolevulinate <=> (S)-4-Amino-5-oxopentanoate (R02272, EC 5.4.3.8). Catalysed by glutamate-1-semialdehyde 2,1-aminomutase: ETAC_13385.
4) 5-Aminolevulinate <=> Porphobilinogen. 2 5-Aminolevulinate <=> Porphobilinogen + 2 H2O (R00036, EC 4.2.1.24). Catalysed by porphobilinogen synthase: ETAC_00625.
5) Porphobilinogen <=> Hydroxymethylbilane. 4 Porphobilinogen + H2O <=> Hydroxymethylbilane + 4 Ammonia (R00084, EC 2.5.1.61). Catalysed by hydroxymethylbilane synthase: ETAC_00440.
6) Hydroxymethylbilane <=> Uroporphyrinogen III. Hydroxymethylbilane <=> Uroporphyrinogen III + H2O (R03165, EC 4.2.1.75). Catalysed by uroporphyrinogen-III synthase: ETAC_00435.
7) Uroporphyrinogen III <=> Coproporphyrinogen III. Uroporphyrinogen III <=> Coproporphyrinogen III + 4 CO2 (R03197, EC 4.1.1.37). Catalysed by uroporphyrinogen decarboxylase: ETAC_00750.
8) Coproporphyrinogen III <=> Protoporphyrinogen IX. Coproporphyrinogen III + Oxygen <=> Protoporphyrinogen IX + 2 CO2 + 2 H2O (R03220, EC 1.3.3.3). Catalysed by coproporphyrinogen III oxidase: ETAC_05405. Alternatively: Coproporphyrinogen III + 2 S-Adenosyl-L-methionine <=> Protoporphyrinogen IX + 2 CO2 + 2 L-Methionine + 2 5'-Deoxyadenosine (R06895, EC 1.3.98.3). Catalysed by oxygen-independent coproporphyrinogen III oxidase: ETAC_16815.
9) Protoporphyrinogen IX <=> Protoporphyrin. Protoporphyrinogen IX + 3 Quinone <=> Protoporphyrin + 3 Hydroquinone (R09489, EC 1.3.5.3). Catalysed by menaquinone-dependent protoporphyrinogen oxidase: ETAC_00665.
10) Protoporphyrin <=> Heme. Protoporphyrin + Fe2+ <=> Heme + 2 H+ (R00310, EC 4.98.1.1). Catalysed by protoporphyrin/coproporphyrin ferrochelatase: ETAC_04895.

[Histidine biosynthesis, PRPP => histidine (module M00026, complete in this genome)]
1) 5-Phospho-alpha-D-ribose 1-diphosphate <=> 1-(5-Phospho-D-ribosyl)-ATP. 1-(5-Phospho-D-ribosyl)-ATP + Diphosphate <=> ATP + 5-Phospho-alpha-D-ribose 1-diphosphate (R01071, EC 2.4.2.17). Catalysed by ATP phosphoribosyltransferase: hisG (ETAC_10750).
2) 1-(5-Phospho-D-ribosyl)-ATP <=> Phosphoribosyl-AMP. 1-(5-Phospho-D-ribosyl)-ATP + H2O <=> Phosphoribosyl-AMP + Diphosphate (R04035, EC 3.6.1.31). Catalysed by phosphoribosyl-AMP cyclohydrolase / phosphoribosyl-ATP pyrophosphohydrolase: ETAC_10785.
3) Phosphoribosyl-AMP <=> 5-(5-Phospho-D-ribosylaminoformimino)-1-(5-phosphoribosyl)-imidazole-4-carboxamide. Phosphoribosyl-AMP + H2O <=> 5-(5-Phospho-D-ribosylaminoformimino)-1-(5-phosphoribosyl)-imidazole-4-carboxamide (R04037, EC 3.5.4.19). Catalysed by phosphoribosyl-AMP cyclohydrolase / phosphoribosyl-ATP pyrophosphohydrolase: ETAC_10785.
